The Consensus Genome-Scale Metabolic Model of Yeast (hongzhonglu/digital_cell_course): Nicotinate and nicotinamide metabolism
Organism: Saccharomyces cerevisiae S288C
13 reactions and 16 genes.

1. 5'-nucleotidase (CMP), EC 3.1.3.-
   CMP + H2O → cytidine + phosphate  (cytoplasm)
   Genes: PHM8 or SDT1
   Evidence: PMID 11934891, 23670538
   KEGG R00511; MetaNetX MNXR102034

2. 5'-nucleotidase (UMP), EC 3.1.3.-
   H2O + UMP → phosphate + uridine  (cytoplasm)
   Genes: PHM8 or SDT1
   Evidence: PMID 11934891, 23670538
   KEGG R00963; MetaNetX MNXR102032

3. NAD nucleosidase nuclear, EC 3.5.1.-
   H2O + NAD → ADP-ribose + H+ + nicotinamide  (nucleus)
   Genes: SIR2 or HST4 or HST1 or HST3 or HST2
   Evidence: PMID 17482543
   KEGG R00102; MetaNetX MNXR101888

4. NADH kinase, EC 2.7.1.23, 2.7.1.86
   ATP + NADH → ADP + H+ + NADPH  (cytoplasm)
   Genes: YEF1 or UTR1
   Evidence: PMID 15978040
   KEGG R00105; MetaNetX MNXR106390

5. NAPRtase, EC 6.3.4.21
   ATP + H+ + nicotinate + PRPP → ADP + diphosphate + nicotinic acid D-ribonucleotide + phosphate  (mitochondrion)
   Genes: NPT1
   KEGG R01724; MetaNetX MNXR101909

6. nicotinamide-nucleotide adenylyltransferase, EC 2.7.7.1, 2.7.7.18
   ATP + H+ + NMN → diphosphate + NAD  (nucleus)
   Genes: NMA2 or NMA1
   Evidence: PMID 15078171
   KEGG R00137; MetaNetX MNXR95841

7. nicotinate-nucleotide diphosphorylase (carboxylating), EC 2.4.2.19
   2 H+ + PRPP + quinolinate → CO2 + diphosphate + nicotinic acid D-ribonucleotide  (cytoplasm)
   Genes: BNA6
   KEGG R03348; MetaNetX MNXR101980

8. nicotinate-nucleotide adenylyltransferase, EC 2.7.7.1, 2.7.7.18
   ATP + H+ + nicotinic acid D-ribonucleotide → deamido-NAD(+) + diphosphate  (cytoplasm)
   Genes: NMA2 or NMA1
   Evidence: PMID 15078171
   KEGG R03005; MetaNetX MNXR101978

9. NAD synthase, EC 6.3.5.1
   ATP + deamido-NAD(+) + H2O + L-glutamine → AMP + diphosphate + H+ + L-glutamate + NAD  (cytoplasm)
   Genes: QNS1
   Evidence: PMID 12771147
   KEGG R00257; MetaNetX MNXR97678

10. nicotinate-nucleotide diphosphorylase (carboxylating), EC 2.4.2.19
   2 H+ + PRPP + quinolinate → CO2 + diphosphate + nicotinic acid D-ribonucleotide  (mitochondrion)
   Genes: BNA6
   KEGG R03348; MetaNetX MNXR101980

11. purine-nucleoside phosphorylase, EC 2.4.2.1, 2.4.2.28, 3.2.2.3
   nicotinamide riboside + phosphate → alpha-D-ribose 1-phosphate(2-) + H+ + nicotinamide  (cytoplasm)
   Genes: PNP1
   Evidence: PMID 17482543
   KEGG R02294; MetaNetX MNXR103048

12. nicotinamidase, EC 3.5.1.19
   H2O + nicotinamide → ammonium + nicotinate  (cytoplasm)
   Genes: PNC1
   KEGG R01268; MetaNetX MNXR101977

13. NAPRtase, EC 6.3.4.21
   ATP + H+ + nicotinate + PRPP → ADP + diphosphate + nicotinic acid D-ribonucleotide + phosphate  (cytoplasm)
   Genes: NPT1
   KEGG R01724; MetaNetX MNXR101909